The Consensus Genome-Scale Metabolic Model of Yeast (hongzhonglu/digital_cell_course): Fatty acid biosynthesis
Organism: Saccharomyces cerevisiae S288C
28 reactions and 10 genes.

1. acetyl-CoA ACP transacylase (r_0099)
   acetyl-CoA + ACP1 <=> acetyl-ACP + coenzyme A  (mitochondrion)
   Genes: ACP1 [YKL192C]
   Evidence: PMID 15387819

2. acetyl-CoA carboxylase, reaction (r_0109), EC 6.3.4.14
   acetyl-CoA + ATP + bicarbonate => ADP + H+ + malonyl-CoA + phosphate  (cytoplasm)
   Genes: BPL1 [YDL141W] and ACC1 [YNR016C]

3. fatty-acyl-CoA synthase (n-C16:0CoA) (r_2140), EC 2.3.1.86
   acetyl-CoA + 21 H+ + 7 malonyl-CoA + 14 NADPH => 7 carbon dioxide + 7 coenzyme A + 7 H2O + 14 NADP(+) + palmitoyl-CoA  (cytoplasm)
   Genes: FAS1 [YKL182W] and FAS2 [YPL231W]
   Evidence: PMID 22345606

4. fatty-acyl-CoA synthase (n-C18:0CoA) (r_2141), EC 2.3.1.86
   acetyl-CoA + 24 H+ + 8 malonyl-CoA + 16 NADPH => 8 carbon dioxide + 8 coenzyme A + 8 H2O + 16 NADP(+) + stearoyl-CoA  (cytoplasm)
   Genes: FAS1 [YKL182W] and FAS2 [YPL231W]
   Evidence: PMID 22345606

5. fatty-acid--CoA ligase (dodecanoate), ER membrane (r_2194), EC 6.2.1.3
   coenzyme A + ATP + laurate <=> lauroyl-CoA + AMP + diphosphate  (endoplasmic reticulum membrane)
   Genes: FAA1 [YOR317W]
   Evidence: PMID 22345606

6. fatty-acid--CoA ligase (tetradecanoate), ER membrane (r_2195), EC 6.2.1.3
   coenzyme A + ATP + myristate <=> myristoyl-CoA + AMP + diphosphate  (endoplasmic reticulum membrane)
   Genes: FAA4 [YMR246W] or FAA1 [YOR317W]
   Evidence: PMID 22345606

7. fatty-acid--CoA ligase (hexadecanoate), ER membrane (r_2196), EC 6.2.1.3
   coenzyme A + ATP + palmitate <=> palmitoyl-CoA + AMP + diphosphate  (endoplasmic reticulum membrane)
   Genes: FAA4 [YMR246W] or FAA1 [YOR317W]
   Evidence: PMID 22345606

8. fatty-acid--CoA ligase (hexadecenoate), ER membrane (r_2197), EC 6.2.1.3
   coenzyme A + ATP + palmitoleate <=> palmitoleoyl-CoA(4-) + AMP + diphosphate  (endoplasmic reticulum membrane)
   Genes: FAA4 [YMR246W] or FAA1 [YOR317W]
   Evidence: PMID 22345606

9. fatty-acid--CoA ligase (octadecanoate), ER membrane (r_2198), EC 6.2.1.3
   coenzyme A + ATP + stearate <=> stearoyl-CoA + AMP + diphosphate  (endoplasmic reticulum membrane)
   Genes: FAA4 [YMR246W] or FAA1 [YOR317W]
   Evidence: PMID 22345606

10. fatty-acid--CoA ligase (octadecenoate), ER membrane (r_2199), EC 6.2.1.3
   coenzyme A + ATP + oleate <=> oleoyl-CoA + AMP + diphosphate  (endoplasmic reticulum membrane)
   Genes: FAA4 [YMR246W] or FAA1 [YOR317W]
   Evidence: PMID 22345606

11. fatty-acid--CoA ligase (dodecanoate), lipid particle (r_2200), EC 6.2.1.3
   coenzyme A + ATP + laurate <=> diphosphate + AMP + lauroyl-CoA  (lipid particle)
   Genes: FAA1 [YOR317W]
   Evidence: PMID 22345606

12. fatty-acid--CoA ligase (tetradecanoate), lipid particle (r_2201), EC 6.2.1.3
   coenzyme A + ATP + myristate <=> diphosphate + AMP + myristoyl-CoA  (lipid particle)
   Genes: FAA4 [YMR246W] or FAA1 [YOR317W]
   Evidence: PMID 22345606

13. fatty-acid--CoA ligase (hexadecanoate), lipid particle (r_2202), EC 6.2.1.3
   coenzyme A + ATP + palmitate <=> diphosphate + AMP + palmitoyl-CoA  (lipid particle)
   Genes: FAA4 [YMR246W] or FAA1 [YOR317W]
   Evidence: PMID 22345606

14. fatty-acid--CoA ligase (hexadecenoate), lipid particle (r_2203), EC 6.2.1.3
   coenzyme A + ATP + palmitoleate <=> diphosphate + AMP + palmitoleoyl-CoA(4-)  (lipid particle)
   Genes: FAA4 [YMR246W] or FAA1 [YOR317W]
   Evidence: PMID 22345606

15. fatty-acid--CoA ligase (octadecanoate), lipid particle (r_2204), EC 6.2.1.3
   coenzyme A + ATP + stearate <=> diphosphate + AMP + stearoyl-CoA  (lipid particle)
   Genes: FAA4 [YMR246W] or FAA1 [YOR317W]
   Evidence: PMID 22345606

16. fatty-acid--CoA ligase (octadecenoate), lipid particle (r_2205), EC 6.2.1.3
   coenzyme A + ATP + oleate <=> diphosphate + AMP + oleoyl-CoA  (lipid particle)
   Genes: FAA4 [YMR246W] or FAA1 [YOR317W]
   Evidence: PMID 22345606

17. fatty-acid--CoA ligase (octadecanoate), peroxisome (r_2207), EC 6.2.1.3
   ATP + coenzyme A + stearate <=> AMP + diphosphate + stearoyl-CoA  (peroxisome)
   Genes: FAA2 [YER015W]
   Evidence: PMID 22345606

18. fatty-acid--CoA ligase (arachidate), cell envelope (r_2209), EC 6.2.1.3
   ATP + coenzyme A + arachidate <=> AMP + diphosphate + icosanoyl-CoA  (cell envelope)
   Genes: FAA3 [YIL009W]
   Evidence: PMID 22345606

19. fatty-acid--CoA ligase (behenate), cell envelope (r_2210), EC 6.2.1.3
   ATP + coenzyme A + behenate <=> AMP + diphosphate + docosanoyl-CoA  (cell envelope)
   Genes: FAA3 [YIL009W]
   Evidence: PMID 22345606

20. fatty-acid--CoA ligase (lignoceric acid), cell envelope (r_2211), EC 6.2.1.3
   ATP + coenzyme A + lignoceric acid <=> AMP + diphosphate + tetracosanoyl-CoA  (cell envelope)
   Genes: FAA3 [YIL009W]
   Evidence: PMID 22345606

21. fatty-acid--CoA ligase (cerotic acid), cell envelope (r_2212), EC 6.2.1.3
   ATP + coenzyme A + cerotic acid <=> AMP + diphosphate + hexacosanoyl-CoA  (cell envelope)
   Genes: FAA3 [YIL009W]
   Evidence: PMID 22345606

22. fatty-acid--CoA ligase (behenate), ER membrane (r_2213)
   coenzyme A + ATP + behenate <=> docosanoyl-CoA + AMP + diphosphate  (endoplasmic reticulum membrane)
   Genes: FAT1 [YBR041W]
   Evidence: PMID 22345606

23. fatty-acid--CoA ligase (lignoceric acid), ER membrane (r_2214)
   coenzyme A + ATP + lignoceric acid <=> tetracosanoyl-CoA + AMP + diphosphate  (endoplasmic reticulum membrane)
   Genes: FAT1 [YBR041W]
   Evidence: PMID 22345606

24. fatty-acid--CoA ligase (cerotic acid), ER membrane (r_2215)
   coenzyme A + ATP + cerotic acid <=> hexacosanoyl-CoA + AMP + diphosphate  (endoplasmic reticulum membrane)
   Genes: FAT1 [YBR041W]
   Evidence: PMID 22345606

25. fatty-acid--CoA ligase (behenate), lipid particle (r_2216)
   coenzyme A + ATP + behenate <=> diphosphate + AMP + docosanoyl-CoA  (lipid particle)
   Genes: FAT1 [YBR041W]
   Evidence: PMID 22345606

26. fatty-acid--CoA ligase (lignoceric acid), lipid particle (r_2217)
   coenzyme A + ATP + lignoceric acid <=> diphosphate + AMP + tetracosanoyl-CoA  (lipid particle)
   Genes: FAT1 [YBR041W]
   Evidence: PMID 22345606

27. fatty-acid--CoA ligase (cerotic acid), lipid particle (r_2218)
   coenzyme A + ATP + cerotic acid <=> diphosphate + AMP + hexacosanoyl-CoA  (lipid particle)
   Genes: FAT1 [YBR041W]
   Evidence: PMID 22345606

28. long-chain-fatty-acid---CoA ligase (r_4584), EC 6.2.1.3
   ATP + coenzyme A + (9Z,12Z)-octadecadienoate => AMP + diphosphate + trans-2,cis-9-octadecadienoyl-CoA  (cytoplasm)
   Genes: FAA1 [YOR317W] or FAA2 [YER015W] or FAA4 [YMR246W] or FAA3 [YIL009W]
   Note: metabolites observed in metabolomics data (PR #156)